Pathway: Vitamin B6 metabolism - Wolbachia endosymbiont of Corcyra cephalonica
KEGG pathway wee00750
Organism: Wolbachia endosymbiont of Corcyra cephalonica (Prokaryotes > Bacteria > Alphaproteobacteria > Wolbachia)
Projected from a reference pathway through KEGG orthologs, so not all of it need apply to this organism.
Class: Metabolism > Metabolism of cofactors and vitamins

Reactions
- 3-Amino-2-oxopropyl phosphate => Pyridoxine phosphate. 3-Amino-2-oxopropyl phosphate + 1-Deoxy-D-xylulose 5-phosphate <=> Pyridoxine phosphate + Orthophosphate + 2 H2O (R05838, EC 2.6.99.2). Catalysed by pyridoxine 5-phosphate synthase: LOK48_04435.
- Pyridoxine phosphate => Pyridoxal phosphate. Pyridoxine phosphate + Oxygen <=> Hydrogen peroxide + Pyridoxal phosphate (R00278, EC 1.4.3.5). Catalysed by pyridoxamine 5'-phosphate oxidase: pdxH (LOK48_05030).
- Pyridoxine <=> Pyridoxal. Pyridoxine + Oxygen <=> Pyridoxal + Hydrogen peroxide (R01711, EC 1.4.3.5). Catalysed by pyridoxamine 5'-phosphate oxidase: pdxH.
- Pyridoxamine phosphate => Pyridoxal phosphate. Pyridoxamine phosphate + H2O + Oxygen <=> Pyridoxal phosphate + Ammonia + Hydrogen peroxide (R00277, EC 1.4.3.5). Catalysed by pyridoxamine 5'-phosphate oxidase: pdxH.
- Pyridoxamine <=> Pyridoxal. Pyridoxamine + H2O + Oxygen <=> Pyridoxal + Ammonia + Hydrogen peroxide (R01710, EC 1.4.3.5). Catalysed by pyridoxamine 5'-phosphate oxidase: pdxH.
